Glycerolipid metabolism in an organism or community that the file does not name
Subsystem of 1496.2550.PATRIC.KEGGprot.bhi (csbl/cdifficile_diet_interactions), a genome-scale metabolic model of an organism or community that the file does not name. It holds 7 reactions and 14 genes.
The model file names no subsystems; reactions are grouped by the subsystem or pathway that their identifiers have in BiGG, VMH, KEGG or MetaCyc, so a group may be only a fragment of its pathway.
Identifiers like sals:SLNWT_5536 are KEGG genes, often of other species, which seem to stand in for this genome's matching genes.

- Triglyceride + CoA <-> Acyl-CoA + 1,2-Diacyl-sn-glycerol in the cytosol. Acyl-Coa:1,2-Diacyl-Sn-Glycerol O-Acyltransferase (EC 2.3.1.20), encoded by sals:SLNWT_5536.
- 1,2-Diacyl-sn-glycerol + UDP-glucose <-> Glcbeta1->3acyl2Gro + UDP in the cytosol. UDPglucose:1,2-diacylglycerol 3-D-glucosyltransferase (EC 2.4.1.157, 2.4.1.336), encoded by tur:AT726_09390 or mpz:Marpi_0366 or tnr:Thena_0183 or cdc:CD196_0019 or cdc:CD196_1208.
- UDP-glucose + Glcbeta1->3acyl2Gro <-> Diglucosyl-diacylglycerol + UDP in the cytosol. Diglucosyl diacylglycerol synthase (EC 2.4.1.-, 2.4.1.315), encoded by tur:AT726_09390 or cdc:CD196_0019 or cdc:CD196_1208.
- ATP + 1,2-Diacyl-sn-glycerol <-> 1,2-diacyl-sn-glycerol 3-phosphate + ADP + H+ in the cytosol. ATP:1,2-diacylglycerol 3-phosphotransferase (EC 2.7.1.107), encoded by cdf:CD630_24390 or apr:Apre_0330 or pdc:CDIF630_02283.
- Glyceride + H2O <-> Glycerol + Carboxylic acid + H+ in the cytosol. Monoacylglycerol Acylhydrolase (EC 3.1.1.23, 3.1.1.79), encoded by pob:LPB03_09055 or cck:Ccar_06355.
- ATP + Glycerol <-> ADP + H+ + Glycerol-3-phosphate in the cytosol. ATP:glycerol 3-phosphotransferase (EC 2.7.1.30), encoded by cdc:CD196_0688 or cdc:CD196_1250.
- H2O + NAD + D-Glyceraldehyde -> NADH + 2 H+ + Glycerate in the cytosol. D-Glyceraldehyde:Nad+ Oxidoreductase (EC 1.2.1.3), encoded by cdc:CD196_2070.

Genes: tur:AT726_09390, cdc:CD196_0019, cdc:CD196_1208, mpz:Marpi_0366, tnr:Thena_0183, sals:SLNWT_5536, pob:LPB03_09055, cck:Ccar_06355, cdf:CD630_24390, apr:Apre_0330, pdc:CDIF630_02283, cdc:CD196_0688, cdc:CD196_1250, cdc:CD196_2070